blankName (saracardoso/Metabolic_Models): Fatty acid activation (endoplasmic reticular)
Organism: Homo sapiens
55 reactions and 11 genes.

1. MAR02942, EC 6.2.1.3
   AMP + lauroyl-CoA + PPi <-> ATP + CoA + lauric acid  (endoplasmic reticulum)
   Genes: ACSL4 or ACSBG1 or ACSL3 or ACSBG2 or SLC27A2 or ACSL1 or ACSL6 or ACSL5 or MEIKIN

2. MAR02943, EC 6.2.1.3
   AMP + PPi + tridecanoyl-CoA <-> ATP + CoA + tridecylic acid  (endoplasmic reticulum)
   Genes: ACSL4 or ACSBG1 or ACSL3 or ACSBG2 or SLC27A2 or ACSL1 or ACSL6 or ACSL5 or MEIKIN

3. MAR02944, EC 6.2.1.3
   AMP + myristoyl-CoA + PPi <-> ATP + CoA + myristic acid  (endoplasmic reticulum)
   Genes: ACSL4 or ACSBG1 or ACSL3 or ACSBG2 or SLC27A2 or ACSL1 or ACSL6 or ACSL5 or MEIKIN

4. MAR02945, EC 6.2.1.3
   5-tetradecenoyl-CoA + AMP + PPi <-> ATP + CoA + physeteric acid  (endoplasmic reticulum)
   Genes: ACSL4 or ACSBG1 or ACSL3 or ACSBG2 or SLC27A2 or ACSL1 or ACSL6 or ACSL5 or MEIKIN

5. MAR02946, EC 6.2.1.3
   (9E)-tetradecenoic acid + ATP + CoA <-> (9E)-tetradecenoyl-CoA + AMP + PPi  (endoplasmic reticulum)
   Genes: ACSL4 or ACSBG1 or ACSL3 or ACSBG2 or SLC27A2 or ACSL1 or ACSL6 or ACSL5 or MEIKIN

6. MAR02947, EC 6.2.1.3
   (7Z)-tetradecenoic acid + ATP + CoA <-> (7Z)-tetradecenoyl-CoA + AMP + PPi  (endoplasmic reticulum)
   Genes: ACSL4 or ACSBG1 or ACSL3 or ACSBG2 or SLC27A2 or ACSL1 or ACSL6 or ACSL5 or MEIKIN

7. MAR02948, EC 6.2.1.3
   AMP + pentadecanoyl-CoA + PPi <-> ATP + CoA + pentadecylic acid  (endoplasmic reticulum)
   Genes: ACSL4 or ACSBG1 or ACSL3 or ACSBG2 or SLC27A2 or ACSL1 or ACSL6 or ACSL5 or MEIKIN

8. MAR02949, EC 6.2.1.3
   AMP + palmitoyl-CoA + PPi -> ATP + CoA + palmitate  (endoplasmic reticulum)
   Genes: ACSL4 or ACSBG1 or ACSL3 or ACSBG2 or SLC27A2 or ACSL1 or ACSL6 or ACSL5 or MEIKIN
   Evidence: PMID 8584017, 10548543, 17379924, 17681178, 10548543
   KEGG R01280; MetaNetX MNXR99153 Closed in the default model.

9. MAR02951, EC 6.2.1.3
   7-hexadecenoyl-CoA + AMP + PPi <-> 7-palmitoleic acid + ATP + CoA  (endoplasmic reticulum)
   Genes: ACSL4 or ACSBG1 or ACSL3 or ACSBG2 or SLC27A2 or ACSL1 or ACSL6 or ACSL5 or MEIKIN

10. MAR02952, EC 6.2.1.3
   AMP + palmitoleoyl-CoA + PPi <-> ATP + CoA + palmitolate  (endoplasmic reticulum)
   Genes: ACSL4 or ACSBG1 or ACSL3 or ACSBG2 or SLC27A2 or ACSL1 or ACSL6 or ACSL5 or MEIKIN
   Evidence: PMID 8584017, 9784915, 10479480
   MetaNetX MNXR99156

11. MAR02954, EC 6.2.1.3
   AMP + heptadecanoyl-CoA + PPi <-> ATP + CoA + margaric acid  (endoplasmic reticulum)
   Genes: ACSL4 or ACSBG1 or ACSL3 or ACSBG2 or SLC27A2 or ACSL1 or ACSL6 or ACSL5 or MEIKIN

12. MAR02955, EC 6.2.1.3
   (10Z)-heptadecenoic acid + ATP + CoA <-> (10Z)-heptadecenoyl-CoA + AMP + PPi  (endoplasmic reticulum)
   Genes: ACSL4 or ACSBG1 or ACSL3 or ACSBG2 or SLC27A2 or ACSL1 or ACSL6 or ACSL5 or MEIKIN

13. MAR02956, EC 6.2.1.3
   9-heptadecenoyl-CoA + AMP + PPi <-> 9-heptadecylenic acid + ATP + CoA  (endoplasmic reticulum)
   Genes: ACSL4 or ACSBG1 or ACSL3 or ACSBG2 or SLC27A2 or ACSL1 or ACSL6 or ACSL5 or MEIKIN

14. MAR02957, EC 6.2.1.3
   AMP + PPi + stearoyl-CoA <-> ATP + CoA + stearate  (endoplasmic reticulum)
   Genes: ACSL4 or ACSBG1 or ACOT2 or ACSL3 or ACSBG2 or SLC27A2 or ACSL1 or ACSL6 or ACOT4 or ACSL5 or MEIKIN
   Evidence: PMID 8584017

15. MAR02959, EC 6.2.1.3
   ATP + CoA + oleate -> AMP + oleoyl-CoA + PPi  (endoplasmic reticulum)
   Genes: ACSL4 or ACSBG1 or ACSL3 or ACSBG2 or SLC27A2 or ACSL1 or ACSL6 or ACSL5 or MEIKIN
   Evidence: PMID 8584017
   MetaNetX MNXR99168 Closed in the default model.

16. MAR02961, EC 6.2.1.3
   (9E)-octadecenoyl-CoA + AMP + PPi <-> ATP + CoA + elaidate  (endoplasmic reticulum)
   Genes: ACSL4 or ACSBG1 or ACSL3 or ACSBG2 or SLC27A2 or ACSL1 or ACSL6 or ACSL5 or MEIKIN

17. MAR02962, EC 6.2.1.3
   (13Z)-octadecenoic acid + ATP + CoA <-> (13Z)-octadecenoyl-CoA + AMP + PPi  (endoplasmic reticulum)
   Genes: ACSL4 or ACSBG1 or ACSL3 or ACSBG2 or SLC27A2 or ACSL1 or ACSL6 or ACSL5 or MEIKIN

18. MAR02963, EC 6.2.1.3
   AMP + cis-vaccenoyl-CoA + PPi <-> ATP + cis-vaccenic acid + CoA  (endoplasmic reticulum)
   Genes: ACSL4 or ACSBG1 or ACSL3 or ACSBG2 or SLC27A2 or ACSL1 or ACSL6 or ACSL5 or MEIKIN

19. MAR02964, EC 6.2.1.3
   (6Z,9Z)-octadecadienoic acid + ATP + CoA <-> (6Z,9Z)-octadecadienoyl-CoA + AMP + PPi  (endoplasmic reticulum)
   Genes: ACSL4 or ACSBG1 or ACSL3 or ACSBG2 or SLC27A2 or ACSL1 or ACSL6 or ACSL5 or MEIKIN

20. MAR02965, EC 6.2.1.3
   AMP + nonadecanoyl-CoA + PPi <-> ATP + CoA + nonadecylic acid  (endoplasmic reticulum)
   Genes: ACSL4 or ACSBG1 or ACSL3 or ACSBG2 or SLC27A2 or ACSL1 or ACSL6 or ACSL5 or MEIKIN

21. MAR02966, EC 6.2.1.3
   AMP + eicosanoyl-CoA + PPi <-> ATP + CoA + eicosanoate  (endoplasmic reticulum)
   Genes: ACSL4 or ACSBG1 or ACSL3 or ACSBG2 or SLC27A2 or ACSL1 or ACSL6 or ACSL5 or MEIKIN
   Rhea 46211, 46208

22. MAR02967, EC 6.2.1.3
   (11Z)-eicosenoyl-CoA + AMP + PPi <-> ATP + cis-gondoic acid + CoA  (endoplasmic reticulum)
   Genes: ACSL4 or ACSBG1 or ACSL3 or ACSBG2 or SLC27A2 or ACSL1 or ACSL6 or ACSL5 or MEIKIN

23. MAR02968, EC 6.2.1.3
   (13Z)-eicosenoic acid + ATP + CoA <-> (13Z)-eicosenoyl-CoA + AMP + PPi  (endoplasmic reticulum)
   Genes: ACSL4 or ACSBG1 or ACSL3 or ACSBG2 or SLC27A2 or ACSL1 or ACSL6 or ACSL5 or MEIKIN

24. MAR02969, EC 6.2.1.3
   9-eicosenoic acid + ATP + CoA <-> 9-eicosenoyl-CoA + AMP + PPi  (endoplasmic reticulum)
   Genes: ACSL4 or ACSBG1 or ACSL3 or ACSBG2 or SLC27A2 or ACSL1 or ACSL6 or ACSL5 or MEIKIN

25. MAR02970, EC 6.2.1.3
   (8Z,11Z)-eicosadienoyl-CoA + AMP + PPi <-> 8,11-eicosadienoic acid + ATP + CoA  (endoplasmic reticulum)
   Genes: ACSL4 or ACSBG1 or ACSL3 or ACSBG2 or SLC27A2 or ACSL1 or ACSL6 or ACSL5 or MEIKIN

26. MAR02971, EC 6.2.1.3
   (5Z,8Z,11Z)-eicosatrienoyl-CoA + AMP + PPi <-> ATP + CoA + mead acid  (endoplasmic reticulum)
   Genes: ACSL4 or ACSBG1 or ACSL3 or ACSBG2 or SLC27A2 or ACSL1 or ACSL6 or ACSL5 or MEIKIN

27. MAR02972, EC 6.2.1.3
   AMP + heneicosanoyl-CoA + PPi <-> ATP + CoA + henicosanoic acid  (endoplasmic reticulum)
   Genes: ACSL4 or ACSBG1 or ACSL3 or ACSBG2 or SLC27A2 or ACSL1 or ACSL6 or ACSL5 or MEIKIN

28. MAR02973, EC 6.2.1.3
   AMP + docosanoyl-CoA + PPi -> ATP + behenic acid + CoA  (endoplasmic reticulum)
   Genes: ACSL4 or ACSBG1 or ACSL3 or ACSBG2 or SLC27A2 or ACSL1 or ACSL6 or ACSL5 or MEIKIN Closed in the default model.

29. MAR02974, EC 6.2.1.3
   (13Z)-docosenoyl-CoA + AMP + PPi <-> ATP + cis-erucic acid + CoA  (endoplasmic reticulum)
   Genes: ACSL4 or ACSBG1 or ACSL3 or ACSBG2 or SLC27A2 or ACSL1 or ACSL6 or ACSL5 or MEIKIN

30. MAR02975, EC 6.2.1.3
   (11Z)-docosenoyl-CoA + AMP + PPi <-> ATP + cis-cetoleic acid + CoA  (endoplasmic reticulum)
   Genes: ACSL4 or ACSBG1 or ACSL3 or ACSBG2 or SLC27A2 or ACSL1 or ACSL6 or ACSL5 or MEIKIN

31. MAR02976, EC 6.2.1.3
   AMP + PPi + tricosanoyl-CoA <-> ATP + CoA + tricosanoic acid  (endoplasmic reticulum)
   Genes: ACSL4 or ACSBG1 or ACSL3 or ACSBG2 or SLC27A2 or ACSL1 or ACSL6 or ACSL5 or MEIKIN

32. MAR02977, EC 6.2.1.3
   AMP + PPi + tetracosanoyl-CoA <-> ATP + CoA + lignocerate  (endoplasmic reticulum)
   Genes: ACSL4 or ACSBG1 or ACSL3 or ACSBG2 or SLC27A2 or ACSL1 or ACSL6 or ACSL5 or MEIKIN

33. MAR02978, EC 6.2.1.3
   (15Z)-tetracosenoyl-CoA + AMP + PPi <-> ATP + CoA + nervonic acid  (endoplasmic reticulum)
   Genes: ACSL4 or ACSBG1 or ACSL3 or ACSBG2 or SLC27A2 or ACSL1 or ACSL6 or ACSL5 or MEIKIN

34. MAR02979, EC 6.2.1.3
   AMP + hexacosanoyl-CoA + PPi <-> ATP + cerotic acid + CoA  (endoplasmic reticulum)
   Genes: ACSL4 or ACSBG1 or ACSL3 or ACSBG2 or SLC27A2 or ACSL1 or ACSL6 or ACSL5 or MEIKIN

35. MAR02980, EC 6.2.1.3
   AMP + hexacosenoyl-CoA + PPi <-> ATP + CoA + ximenic acid  (endoplasmic reticulum)
   Genes: ACSL4 or ACSBG1 or ACSL3 or ACSBG2 or SLC27A2 or ACSL1 or ACSL6 or ACSL5 or MEIKIN

36. MAR02981, EC 6.2.1.3
   AMP + linolenoyl-CoA + PPi <-> ATP + CoA + linolenate  (endoplasmic reticulum)
   Genes: ACSL4 or ACSBG1 or ACSL3 or ACSBG2 or SLC27A2 or ACSL1 or ACSL6 or ACSL5 or MEIKIN

37. MAR02982, EC 6.2.1.3
   (6Z,9Z,12Z,15Z)-octadecatetraenoyl-CoA + AMP + PPi <-> ATP + CoA + stearidonic acid  (endoplasmic reticulum)
   Genes: ACSL4 or ACSBG1 or ACSL3 or ACSBG2 or SLC27A2 or ACSL1 or ACSL6 or ACSL5 or MEIKIN

38. MAR02983, EC 6.2.1.3
   (8Z,11Z,14Z,17Z)-eicosatetraenoyl-CoA + AMP + PPi <-> ATP + CoA + omega-3-arachidonic acid  (endoplasmic reticulum)
   Genes: ACSL4 or ACSBG1 or ACSL3 or ACSBG2 or SLC27A2 or ACSL1 or ACSL6 or ACSL5 or MEIKIN

39. MAR02984, EC 6.2.1.3
   (5Z,8Z,11Z,14Z,17Z)-eicosapentaenoyl-CoA + AMP + PPi -> ATP + CoA + EPA  (endoplasmic reticulum)
   Genes: ACSL4 or ACSBG1 or ACSL3 or ACSBG2 or SLC27A2 or ACSL1 or ACSL6 or ACSL5 or MEIKIN
   Evidence: PMID 10479480, 9784915, 10479480, 9784915 Closed in the default model.

40. MAR02985, EC 6.2.1.3
   (7Z,10Z,13Z,16Z,19Z)-docosapentaenoyl-CoA + AMP + PPi <-> ATP + CoA + DPA  (endoplasmic reticulum)
   Genes: ACSL4 or ACSBG1 or ACSL3 or ACSBG2 or SLC27A2 or ACSL1 or ACSL6 or ACSL5 or MEIKIN

41. MAR02986, EC 6.2.1.3
   (9Z,12Z,15Z,18Z,21Z)-TPA + ATP + CoA <-> (9Z,12Z,15Z,18Z,21Z)-tetracosapentaenoyl-CoA + AMP + PPi  (endoplasmic reticulum)
   Genes: ACSL4 or ACSBG1 or ACSL3 or ACSBG2 or SLC27A2 or ACSL1 or ACSL6 or ACSL5 or MEIKIN

42. MAR02987, EC 6.2.1.3
   (6Z,9Z,12Z,15Z,18Z,21Z)-THA + ATP + CoA <-> (6Z,9Z,12Z,15Z,18Z,21Z)-tetracosahexaenoyl-CoA + AMP + PPi  (endoplasmic reticulum)
   Genes: ACSL4 or ACSBG1 or ACSL3 or ACSBG2 or SLC27A2 or ACSL1 or ACSL6 or ACSL5 or MEIKIN
   Evidence: PMID 9784915, 9784915

43. MAR02988, EC 6.2.1.3
   (4Z,7Z,10Z,13Z,16Z,19Z)-docosahexaenoyl-CoA + AMP + PPi <-> ATP + CoA + DHA  (endoplasmic reticulum)
   Genes: ACSL4 or ACSBG1 or ACSL3 or ACSBG2 or SLC27A2 or ACSL1 or ACSL6 or ACSL5 or MEIKIN

44. MAR02989, EC 6.2.1.3
   (11Z,14Z,17Z)-eicosatrienoic acid + ATP + CoA <-> (11Z,14Z,17Z)-eicosatrienoyl-CoA + AMP + PPi  (endoplasmic reticulum)
   Genes: ACSL4 or ACSBG1 or ACSL3 or ACSBG2 or SLC27A2 or ACSL1 or ACSL6 or ACSL5 or MEIKIN

45. MAR02990, EC 6.2.1.3
   13,16,19-docosatrienoic acid + ATP + CoA <-> 13,16,19-docosatrienoyl-CoA + AMP + PPi  (endoplasmic reticulum)
   Genes: ACSL4 or ACSBG1 or ACSL3 or ACSBG2 or SLC27A2 or ACSL1 or ACSL6 or ACSL5 or MEIKIN

46. MAR02991, EC 6.2.1.3
   AMP + linoleoyl-CoA + PPi <-> ATP + CoA + linoleate  (endoplasmic reticulum)
   Genes: ACSL4 or ACSBG1 or ACSL3 or ACSBG2 or SLC27A2 or ACSL1 or ACSL6 or ACSL5 or MEIKIN
   Evidence: PMID 8584017

47. MAR02992, EC 6.2.1.3
   AMP + gamma-linolenoyl-CoA + PPi -> ATP + CoA + gamma-linolenate  (endoplasmic reticulum)
   Genes: ACSL4 or ACSBG1 or ACSL3 or ACSBG2 or SLC27A2 or ACSL1 or ACSL6 or ACSL5 or MEIKIN
   Evidence: PMID 8584017
   MetaNetX MNXR99177 Closed in the default model.

48. MAR02994, EC 6.2.1.3
   AMP + dihomo-gamma-linolenoyl-CoA + PPi -> ATP + CoA + dihomo-gamma-linolenate  (endoplasmic reticulum)
   Genes: ACSL4 or ACSBG1 or ACSL3 or ACSBG2 or SLC27A2 or ACSL1 or ACSL6 or ACSL5 or MEIKIN Closed in the default model.

49. MAR02996, EC 6.2.1.3
   AMP + arachidonyl-CoA + PPi <-> arachidonate + ATP + CoA  (endoplasmic reticulum)
   Genes: ACSL4 or ACSBG1 or ACSL3 or ACSBG2 or SLC27A2 or ACSL1 or ACSL6 or ACSL5 or MEIKIN
   Evidence: PMID 8584017, 12525535, 11889465
   KEGG R01598

50. MAR02998, EC 6.2.1.3
   (7Z,10Z,13Z,16Z)-docosatetraenoyl-CoA + AMP + PPi <-> adrenic acid + ATP + CoA  (endoplasmic reticulum)
   Genes: ACSL4 or ACSBG1 or ACSL3 or ACSBG2 or SLC27A2 or ACSL1 or ACSL6 or ACSL5 or MEIKIN

51. MAR02999, EC 6.2.1.3
   (9Z,12Z,15Z,18Z)-TTA + ATP + CoA <-> (9Z,12Z,15Z,18Z)-tetracosatetraenoyl-CoA + AMP + PPi  (endoplasmic reticulum)
   Genes: ACSL4 or ACSBG1 or ACSL3 or ACSBG2 or SLC27A2 or ACSL1 or ACSL6 or ACSL5 or MEIKIN

52. MAR03000, EC 6.2.1.3
   (6Z,9Z,12Z,15Z,18Z)-TPA + ATP + CoA <-> (6Z,9Z,12Z,15Z,18Z)-tetracosapentaenoyl-CoA + AMP + PPi  (endoplasmic reticulum)
   Genes: ACSL4 or ACSBG1 or ACSL3 or ACSBG2 or SLC27A2 or ACSL1 or ACSL6 or ACSL5 or MEIKIN
   Evidence: PMID 10479480, 9784915, 10479480, 9784915

53. MAR03001, EC 6.2.1.3
   (4Z,7Z,10Z,13Z,16Z)-DPA + ATP + CoA <-> (4Z,7Z,10Z,13Z,16Z)-docosapentaenoyl-CoA + AMP + PPi  (endoplasmic reticulum)
   Genes: ACSL4 or ACSBG1 or ACSL3 or ACSBG2 or SLC27A2 or ACSL1 or ACSL6 or ACSL5 or MEIKIN

54. MAR03002, EC 6.2.1.3
   (11Z,14Z)-eicosadienoic acid + ATP + CoA <-> (11Z,14Z)-eicosadienoyl-CoA + AMP + PPi  (endoplasmic reticulum)
   Genes: ACSL4 or ACSBG1 or ACSL3 or ACSBG2 or SLC27A2 or ACSL1 or ACSL6 or ACSL5 or MEIKIN

55. MAR03003, EC 6.2.1.3
   (13Z,16Z)-docosadienoic acid + ATP + CoA <-> (13Z,16Z)-docosadienoyl-CoA + AMP + PPi  (endoplasmic reticulum)
   Genes: ACSL4 or ACSBG1 or ACSL3 or ACSBG2 or SLC27A2 or ACSL1 or ACSL6 or ACSL5 or MEIKIN